KBase model GCF_000145035.1: Arginine and proline metabolism
Organism: Butyrivibrio proteoclasticus B316
18 reactions and 14 genes.
The model file names no subsystems; reactions are grouped by the subsystem or pathway that their identifiers have in BiGG, VMH, KEGG or MetaCyc, so a group may be only a fragment of its pathway.

- 2-Oxoglutarate + N-Acetylornithine ⇌ L-Glutamate + 2-Acetamido-5-oxopentanoate in the cytosol. N2-Acetyl-L-ornithine:2-oxoglutarate aminotransferase (EC 2.6.1.11), encoded by BPR_RS09160. KEGG R02283.
- ATP + L-Glutamate ⇌ ADP + L-Glutamyl 5-phosphate in the cytosol. ATP:L-glutamate 5-phosphotransferase (EC 2.7.2.11), encoded by BPR_RS06615. KEGG R00239.
- NADPH + H+ + L-Glutamyl 5-phosphate → NADP + Phosphate + L-Glutamate5-semialdehyde in the cytosol. L-glutamate-5-semialdehyde:NADP+ 5-oxidoreductase (phosphorylating) (EC 1.2.1.41), encoded by BPR_RS06740. KEGG R03313.
- L-Glutamate5-semialdehyde → H2O + H+ + 1-Pyrroline-5-carboxylate in the cytosol. L-glutamate 5-semialdehyde dehydratase (spontaneous), no gene assigned. KEGG R03314.
- NADP + L-Proline ⇌ NADPH + 2 H+ + 1-Pyrroline-5-carboxylate in the cytosol. L-Proline:NADP+ 5-oxidoreductase (EC 1.5.1.2), encoded by BPR_RS14030. KEGG R01251.
- NAD + L-Proline ⇌ NADH + 2 H+ + 1-Pyrroline-5-carboxylate in the cytosol. L-Proline:NAD+ 5-oxidoreductase (EC 1.5.1.2), encoded by BPR_RS14030. KEGG R01248.
- Acetyl-CoA + L-Glutamate → CoA + H+ + N-Acetyl-L-glutamate in the cytosol. Acetyl-CoA:L-glutamate N-acetyltransferase (EC 2.3.1.1), encoded by BPR_RS09170. KEGG R00259.
- L-Glutamate + N-Acetylornithine ⇌ Ornithine + N-Acetyl-L-glutamate in the cytosol. N2-Acetyl-L-ornithine:L-glutamate N-acetyltransferase (EC 2.3.1.35), encoded by BPR_RS09170. KEGG R02282.
- Ornithine + H+ → CO2 + Putrescine in the cytosol. L-ornithine carboxy-lyase (putrescine-forming) (EC 4.1.1.17), encoded by BPR_RS00465. KEGG R00670.
- Ornithine → NH3 + L-Proline in the cytosol. L-ornithine ammonia-lyase (cyclizing; L-proline-forming) (EC 4.3.1.12), encoded by BPR_RS02745. KEGG R00671.
- Ornithine + Carbamoylphosphate → Phosphate + H+ + Citrulline in the cytosol. Carbamoyl-phosphate:L-ornithine carbamoyltransferase (EC 2.1.3.3), encoded by BPR_RS14020. KEGG R01398.
- ATP + N-Acetyl-L-glutamate ⇌ ADP + n-acetylglutamyl-phosphate in the cytosol. ATP:N-acetyl-L-glutamate 5-phosphotransferase (EC 2.7.2.8), encoded by BPR_RS09165. KEGG R02649.
- NADPH + H+ + n-acetylglutamyl-phosphate → NADP + Phosphate + 2-Acetamido-5-oxopentanoate in the cytosol. N-acetyl-L-glutamate-5-semialdehyde:NADP+ 5-oxidoreductase (phosphrylating) (EC 1.2.1.38), encoded by BPR_RS09180. KEGG R03443.
- L-Arginine + H+ → CO2 + Agmatine in the cytosol. L-arginine carboxy-lyase (agmatine-forming) (EC 4.1.1.19), encoded by BPR_RS00465 and BPR_RS06085. KEGG R00566.
- H2O + Agmatine → NH3 + N-Carbamoylputrescine in the cytosol. Agmatine iminohydrolase (EC 3.5.3.12), encoded by BPR_RS06105. KEGG R01416.
- H2O + L-Arginine → Ornithine + Urea in the cytosol. L-Arginine amidinohydrolase (EC 3.5.3.1), encoded by BPR_RS04615. KEGG R00551.
- H2O + NADP + 4-Aminobutanal → NADPH + 2 H+ + GABA in the cytosol. 4-Aminobutyraldehyde:NAD+ oxidoreductase (EC 1.2.1.3), encoded by BPR_RS05155. KEGG R01986.
- H2O + NAD + 4-Aminobutanal → NADH + 2 H+ + GABA in the cytosol. 4-aminobutanal:NAD+ 1-oxidoreductase (EC 1.2.1.-, 1.2.1.19, 1.2.1.3), encoded by BPR_RS05155. KEGG R02549.

Genes: BPR_RS06615, BPR_RS09170, BPR_RS00465, BPR_RS02745, BPR_RS09160, BPR_RS06085, BPR_RS09165, BPR_RS04615, BPR_RS14030, BPR_RS05155, BPR_RS06740, BPR_RS09180, BPR_RS06105, BPR_RS14020